AGORA 1.03 Streptococcus uberis 0140J: Nucleotide interconversion
Organism: Streptococcus uberis 0140J
72 reactions and 33 genes.

reaction | equation | compartment | EC | gene rule | PMID
23PDE2: 2,3-Cyclic UMP 3-nucleotidohydrolase | 2,3-cyclic UMP(1-) + H2O → 3-UMP(2-) + H+ | cytosol | - | g.405.peg.156 | -
23PDE4: 2,3-Cyclic CMP 3-nucleotidohydrolase | 2,3-Cyclic CMP + H2O → 3-cmp + H+ | cytosol | - | g.405.peg.156 | -
23PDE7: 2,3-Cyclic AMP 3-nucleotidohydrolase | 2,3-Cyclic AMP + H2O → 3-AMP(2-) + H+ | cytosol | - | g.405.peg.156 | -
23PDE9: 2,3-Cyclic GMP 3-nucleotidohydrolase | 2,3-Cyclic GMP + H2O → 3-GMP + H+ | cytosol | - | g.405.peg.156 | -
ADAD: deoxycytidine kinase | ATP + Deoxycytidine ⇌ ADP + dCMP + H+ | cytosol | - | - | -
CYTK2: Cytidylate Kinase (dCMP) | ATP + dCMP ⇌ ADP + dCDP | cytosol | 2.7.4.13, 2.7.4.14, 2.7.4.25 | g.405.peg.1071 | -
ADK8: adenylate kinase (dCTP) | AMP + dCTP ⇌ ADP + dCDP | cytosol | - | 218495.3.peg.77 | -
NDPK7: Nucleoside-Diphosphate Kinase (ATP:dCDP) | ATP + dCDP ⇌ ADP + dCTP | cytosol | 2.7.4.6 | g.405.peg.613 | -
ADK1: Adenylate Kinase | AMP + ATP ⇌ 2 ADP | cytosol | 2.7.4.3 | 218495.3.peg.77 | -
ADK3: Adentylate Kinase (GTP) | AMP + GTP ⇌ ADP + GDP | cytosol | 2.7.4.10, 2.7.4.4 | 218495.3.peg.77 | -
ADNCYC: Adenylate Cyclase | ATP → 3,5-cyclic AMP(1-) + Diphosphate | cytosol | 4.6.1.1 | g.405.peg.1262 or g.405.peg.1262 | -
ADPRDP: ADPribose Diphosphatase | ADPribose + H2O → AMP + 2 H+ + alpha-D-Ribose 5-phosphate | cytosol | 3.6.1.13 | g.405.peg.1284 | -
BPNT: 3, 5-Bisphosphate Nucleotidase | H2O + adenosine 3,5-bismonophosphate(4-) → AMP + phosphate | cytosol | 3.1.3.7, 3.1.3.97 | unknown gene | -
CYTDK1: ATPcytidine 5-Phosphotransferase | ATP + Cytidine → ADP + CMP + H+ | cytosol | 2.7.1.213, 2.7.1.48 | g.405.peg.856 | -
CYTDK2: cytidine kinase (GTP) | Cytidine + GTP → CMP + GDP + H+ | cytosol | 2.7.1.213, 2.7.1.48 | g.405.peg.856 | -
CYTK1: Cytidylate Kinase (CMP) | ATP + CMP ⇌ ADP + CDP | cytosol | 2.7.4.14, 2.7.4.25 | g.405.peg.1071 | -
ADK5: adenylate kinase (CTP) | AMP + CTP ⇌ ADP + CDP | cytosol | - | 218495.3.peg.77 | -
NDPK3: Nucleoside-Diphosphate Kinase (ATP:CDP) | ATP + CDP ⇌ ADP + CTP | cytosol | 2.7.4.6 | g.405.peg.613 | -
RNTR3: ribonucleoside-triphosphate reductase (CTP) | CTP + Reduced thioredoxin → dCTP + H2O + Oxidized thioredoxin | cytosol | 1.17.4.2 | g.405.peg.583 or g.405.peg.1070 | -
RNDR3: Ribonucleoside-Diphosphate Reductase (CDP) | CDP + Reduced thioredoxin → dCDP + H2O + Oxidized thioredoxin | cytosol | 1.17.4.1 | g.405.peg.600 and g.405.peg.116 and g.405.peg.238 | -
DURIK1: Deoxyuridine Kinase (ATP:Deoxyuridine) | ATP + Deoxyuridine → ADP + dUMP + H+ | cytosol | 2.7.1.145, 2.7.1.21 | g.405.peg.1086 | -
TMDS: Thymidylate Synthase | dUMP + 5,10-Methylenetetrahydrofolate → 7,8-Dihydrofolate + dTMP | cytosol | 2.1.1.45 | g.405.peg.1788 | -
DTMPK: DTMP Kinase | ATP + dTMP → ADP + dTDP | cytosol | 2.7.4.12, 2.7.4.13, 2.7.4.9 | g.405.peg.1779 | -
ADK10: adenylate kinase (dTTP) | AMP + dTTP ⇌ ADP + dTDP | cytosol | - | 218495.3.peg.77 | -
NDPK4: Nucleoside-Diphosphate Kinase (ATP:dTDP) | ATP + dTDP ⇌ ADP + dTTP | cytosol | 2.7.4.6 | g.405.peg.613 | -
NTPP7: Nucleoside triphosphate pyrophosphorylase (dttp) | dTTP + H2O → dTMP + H+ + Diphosphate | cytosol | 3.6.1.19, 3.6.1.9 | - | -
URIDK3: ATP:dUMP Phosphotransferase | ATP + dUMP ⇌ ADP + dUDP | cytosol | - | g.405.peg.474 | -
ADK11: adenylate kinase (dUTP) | AMP + dUTP ⇌ ADP + dUDP | cytosol | - | 218495.3.peg.77 | -
NDPK6: Nucleoside-Diphosphate Kinase (ATP:dUDP) | ATP + dUDP ⇌ ADP + dUTP | cytosol | 2.7.4.6 | g.405.peg.613 | -
DURIPP: Deoxyuridine Phosphorylase | Deoxyuridine + phosphate ⇌ 2-Deoxy-D-ribose 1-phosphate + uracil | cytosol | 2.4.2.1, 2.4.2.2, 2.4.2.3 | (g.405.peg.304 or g.405.peg.449) or g.405.peg.1010 | -
INSH: Inosine hydrolase | H2O + Inosine → Hypoxanthine + D-ribose | cytosol | 3.2.2.1, 3.2.2.2, 3.2.2.8 | g.405.peg.1008 | -
NDPK1: Nucleoside-Diphosphate Kinase (ATP:GDP) | ATP + GDP ⇌ ADP + GTP | cytosol | 2.7.4.6 | g.405.peg.613 | -
NDPK2: Nucleoside-Diphosphate Kinase (ATP:UDP) | ATP + UDP ⇌ ADP + UTP | cytosol | 2.7.4.6 | 218495.3.peg.986 | -
CTPS1: CTP Synthase (NH3) | ATP + Ammonium + UTP → ADP + CTP + 2 H+ + phosphate | cytosol | 6.3.4.2 | g.405.peg.1306 or g.405.peg.525 | -
CYTDK4: UTPcytidine 5-phosphotransferase | Cytidine + UTP → CMP + H+ + UDP | cytosol | - | g.405.peg.856 | -
RNTR4: ribonucleoside-triphosphate reductase (UTP) | Reduced thioredoxin + UTP → dUTP + H2O + Oxidized thioredoxin | cytosol | 1.17.4.2 | g.405.peg.583 or g.405.peg.1070 | -
UTPATPT: Uridine triphosphate:AMP phosphotransferase | AMP + UTP ⇌ ADP + UDP | cytosol | - | 218495.3.peg.77 | -
NTD7: 5-Nucleotidase (AMP) | AMP + H2O → Adenosine + phosphate | cytosol | 3.1.3.5 | g.405.peg.1411 | -
ADNK1: Adenosine Kinase | Adenosine + ATP → ADP + AMP + H+ | cytosol | 2.7.1.20, 2.7.1.74 | g.405.peg.1006 | -
PUNP1: Purine-Nucleoside Phosphorylase (Adenosine) | Adenosine + phosphate ⇌ Adenine + alpha-D-Ribose 1-phosphate | cytosol | 2.4.2.1 | g.405.peg.304 or g.405.peg.449 | -
PUNP7: Purine-Nucleoside Phosphorylase (Xanthosine) | phosphate + xanthosine ⇌ alpha-D-Ribose 1-phosphate + Xanthine | cytosol | 2.4.2.-, 2.4.2.1 | g.405.peg.304 or g.405.peg.449 | -
RNDR1: Ribonucleoside-Diphosphate Reductase (ADP) | ADP + Reduced thioredoxin → dADP + H2O + Oxidized thioredoxin | cytosol | 1.17.4.1 | g.405.peg.116 and g.405.peg.238 and g.405.peg.600 | -
ADK7: adenylate kinase (dATP) | AMP + dATP ⇌ ADP + dADP | cytosol | - | 218495.3.peg.77 | -
GK2: guanylate kinase (GMPdATP) | dATP + GMP ⇌ dADP + GDP | cytosol | 2.7.4.8 | g.405.peg.474 | -
NDPK8: Nucleoside-Diphosphate Kinase (ATP:dADP) | ATP + dADP ⇌ ADP + dATP | cytosol | 2.7.4.6 | g.405.peg.613 | -
r0345: ATP:AMP Phosphotransferase Ec:2.7.4.11 | ATP + dAMP(2-) ⇌ ADP + dADP | cytosol | - | g.405.peg.1529 | -
RNDR2: Ribonucleoside-Diphosphate Reductase (GDP) | GDP + Reduced thioredoxin → dGDP + H2O + Oxidized thioredoxin | cytosol | 1.17.4.1 | g.405.peg.238 and g.405.peg.116 and g.405.peg.600 | -
ADK9: adenylate kinase (dGTP) | AMP + dGTP ⇌ ADP + dGDP | cytosol | - | 218495.3.peg.77 | -
DGK1: Deoxyguanylate Kinase (dGMP:ATP) | ATP + dGMP ⇌ ADP + dGDP | cytosol | 2.7.4.12, 2.7.4.13, 2.7.4.8 | g.405.peg.474 or g.405.peg.474 | -
NDPK5: Nucleoside-Diphosphate Kinase (ATP:dGDP) | ATP + dGDP ⇌ ADP + dGTP | cytosol | 2.7.4.6 | g.405.peg.613 | -
NTPTP1: Nucleoside triphosphate tripolyhydrolase | dGTP + H2O → Deoxyguanosine + triphosphate(5-) | cytosol | 3.1.5.1 | g.405.peg.1311 | -
r0456: ATP:Deoxyguanosine 5-Phosphotransferase | ATP + Deoxyguanosine → ADP + dGMP + H+ | cytosol | - | (g.405.peg.63 and g.405.peg.63) or g.405.peg.63 | -
NTD8: 5-Nucleotidase (dGMP) | dGMP + H2O → Deoxyguanosine + phosphate | cytosol | 3.1.3.5, 3.1.3.89 | g.405.peg.1411 | -
ADK2: adenylate kinase (Inorganic triphosphate) | AMP + triphosphate(5-) ⇌ ADP + Diphosphate | cytosol | 2.7.4.3 | g.405.peg.1529 | -
RNDR4: Ribonucleoside-Diphosphate Reductase (UDP) | Reduced thioredoxin + UDP → dUDP + H2O + Oxidized thioredoxin | cytosol | 1.17.4.1 | g.405.peg.238 and g.405.peg.116 and g.405.peg.600 | -
RNTR1: ribonucleoside-triphosphate reductase (ATP) | ATP + Reduced thioredoxin → dATP + H2O + Oxidized thioredoxin | cytosol | 1.17.4.2 | g.405.peg.1070 or g.405.peg.583 | -
RNTR2: ribonucleoside-triphosphate reductase (GTP) | GTP + Reduced thioredoxin → dGTP + H2O + Oxidized thioredoxin | cytosol | 1.17.4.2 | g.405.peg.583 or g.405.peg.1070 | -
TMDK1: Thymidine Kinase (ATP:Thymidine) | ATP + Thymidine → ADP + dTMP + H+ | cytosol | 2.7.1.145, 2.7.1.21 | g.405.peg.1086 | -
UMPK: UMP Kinase | ATP + UMP ⇌ ADP + UDP | cytosol | 2.7.4.14, 2.7.4.22, 2.7.4.4 | 218495.3.peg.431 | -
ADSS: Adenylosuccinate Synthase | L-aspartate(1-) + GTP + IMP → N6-(1,2-Dicarboxyethyl)-AMP + GDP + 2 H+ + phosphate | cytosol | 6.3.4.4 | 218495.3.peg.130 | -
CYTDK3: ITPcytidine 5-phosphotransferase | Cytidine + ITP(3-) → CMP + H+ + IDP(3-) | cytosol | - | g.405.peg.1071 | -
NDPK9: Nucleoside-Diphosphate Kinase (ATP:IDP) | ATP + IDP(3-) ⇌ ADP + ITP(3-) | cytosol | 2.7.4.6 | g.405.peg.613 | -
DADNK: Deoxyadenosine Kinase | ATP + 2-deoxyadenosine → ADP + dAMP(2-) + H+ | cytosol | 2.7.1.145, 2.7.1.74, 2.7.1.76 | g.405.peg.63 and g.405.peg.63 | -
NTD6: 5-Nucleotidase (dAMP) | dAMP(2-) + H2O → 2-deoxyadenosine + phosphate | cytosol | 3.1.3.5, 3.1.3.89 | g.405.peg.1411 | -
GK1: Guanylate Kinase (GMP:ATP) | ATP + GMP ⇌ ADP + GDP | cytosol | 2.7.4.8 | g.405.peg.474 or g.405.peg.474 | -
GMPR: GMP Reductase | GMP + 2 H+ + NADPH → IMP + NADP+ + Ammonium | cytosol | 1.7.1.7 | g.405.peg.1418 | -
IMPD: IMP Dehydrogenase | H2O + IMP + NAD+ → H+ + NADH + Xanthosine 5-phosphate | cytosol | 1.1.1.205 | 218495.3.peg.1708 | -
GMPS2: GMP Synthase | ATP + L-glutamine + H2O + Xanthosine 5-phosphate → AMP + L-glutamate(1-) + GMP + 2 H+ + Diphosphate | cytosol | 6.3.5.2 | 218495.3.peg.803 | -
NTD9: 5-Nucleotidase (GMP) | GMP + H2O → Guanosine + phosphate | cytosol | 3.1.3.5 | g.405.peg.1411 | -
GNNUC: Guanosine ribohydrolase | Guanosine + H2O → Guanine + D-ribose | cytosol | 3.2.2.1, 3.2.2.8 | g.405.peg.1008 | -
NTD10: 5-Nucleotidase (XMP) | H2O + Xanthosine 5-phosphate → phosphate + xanthosine | cytosol | 3.1.3.5 | g.405.peg.1411 | -
XTSNH: Xanthosine hydrolase | H2O + xanthosine → D-ribose + Xanthine | cytosol | 3.2.2.1 | g.405.peg.1008 | -

Genes: g.405.peg.156, 218495.3.peg.77, g.405.peg.1529, g.405.peg.1262, g.405.peg.1006, g.405.peg.1284, 218495.3.peg.130, g.405.peg.1306, g.405.peg.525, g.405.peg.856, g.405.peg.1071, g.405.peg.63, g.405.peg.474, g.405.peg.1779, g.405.peg.1086, g.405.peg.304, g.405.peg.449, g.405.peg.1010, g.405.peg.1418, 218495.3.peg.803, g.405.peg.1008, 218495.3.peg.1708, g.405.peg.613, 218495.3.peg.986, g.405.peg.1411, g.405.peg.1311, g.405.peg.116, g.405.peg.238, g.405.peg.600, g.405.peg.1070, g.405.peg.583, g.405.peg.1788, 218495.3.peg.431